Anaplerotic reactions in Saccharomyces cerevisiae S288C
Subsystem of S. cerevisiae iND750 (saragcorreia/consensus_tsmm), a genome-scale metabolic model of Saccharomyces cerevisiae S288C. It holds 9 reactions and 9 genes.

1. fructose-bisphosphatase (FBP), EC 3.1.3.11
   D-Fructose 1,6-bisphosphate + H2O => D-Fructose 6-phosphate + Phosphate  (cytosol)
   Genes: FBP1 [YLR377C]

2. Isocitrate lyase (ICL), EC 4.1.3.1
   Isocitrate => Glyoxylate + Succinate  (cytosol)
   Genes: ICL1 [YER065C]

3. malate synthase (MALSp), EC 4.1.3.2
   Acetyl-CoA + Glyoxylate + H2O => CoA + H+ + L-Malate  (peroxisome)
   Genes: (DAL7 [YIR031C]) or (MLS1 [YNL117W])

4. methyisocitrate lyase, mitochondrial (MCITLm), EC 4.1.3.30
   2-Methylcitrate => Pyruvate + Succinate  (mitochondria)
   Genes: ICL2 [YPR006C]

5. malic enzyme (NAD), mitochondrial (ME1m), EC 1.1.1.38
   L-Malate + NAD+ => CO2 + NADH + Pyruvate  (mitochondria)
   Genes: MAE1 [YKL029C]

6. malic enzyme (NADP), mitochondrial (ME2m), EC 1.1.1.40
   L-Malate + NADP+ => CO2 + NADPH + Pyruvate  (mitochondria)
   Genes: MAE1 [YKL029C]

7. pyruvate carboxylase (PC), EC 6.4.1.1
   ATP + Bicarbonate + Pyruvate => ADP + H+ + Oxaloacetate + Phosphate  (cytosol)
   Genes: (PYC1 [YGL062W]) or (PYC2 [YBR218C])

8. _2-methylcitrate synthase (MCITS), EC 4.1.3.31
   H2O + Oxaloacetate + Propanoyl-CoA => 2-Methylcitrate + CoA + H+  (cytosol)

9. phosphoenolpyruvate carboxykinase (PPCK), EC 4.1.1.49
   ATP + Oxaloacetate => ADP + CO2 + Phosphoenolpyruvate  (cytosol)
   Genes: PCK1 [YKR097W]

Genes: FBP1, ICL1, DAL7, MLS1, ICL2, MAE1, PYC1, PYC2, PCK1